# Cardiolipin Biosynthesis CL(i-13:0/i-12:0/i-22:0/i-20:0) (SMP0057185, PW058106)

Organism: Homo sapiens
Category: Disease

## Summary
Cardiolipin (CL) is an important component of the inner mitochondrial membrane where it constitutes about 20% of the total lipid composition. It is essential for the optimal function of numerous enzymes that are involved in mitochondrial energy metabolism. (Wikipedia) Cardiolipin biosynthesis occurs mainly in the mitochondria, but there also exists an alternative synthesis route for CDP-diacylglycerol that takes place in the endoplasmic reticulum. This second route may supplement this pathway. All membrane-localized enzymes are coloured dark green in the image. First, dihydroxyacetone phosphate (or glycerone phosphate) from glycolysis is used by the cytosolic enzyme glycerol-3-phosphate dehydrogenase [NAD(+)] to synthesize sn-glycerol 3-phosphate. Second, the mitochondrial outer membrane enzyme glycerol-3-phosphate acyltransferase esterifies an acyl-group to the sn-1 position of sn-glycerol 3-phosphate to form 1-acyl-sn-glycerol 3-phosphate (lysophosphatidic acid or LPA). Third, the enzyme 1-acyl-sn-glycerol-3-phosphate acyltransferase converts LPA into phosphatidic acid (PA or 1,2-diacyl-sn-glycerol 3-phosphate) by esterifying an acyl-group to the sn-2 position of the glycerol backbone. PA is then transferred to the inner mitochondrial membrane to continue cardiolipin synthesis. Fourth, magnesium-dependent phosphatidate cytidylyltransferase catalyzes the conversion of PA into CDP-diacylglycerol. Fifth, CDP-diacylglycerol--glycerol-3-phosphate 3-phosphatidyltransferase synthesizes phosphatidylglycerophosphate (PGP). Sixth, phosphatidylglycerophosphatase and protein-tyrosine phosphatase dephosphorylates PGP to form phosphatidylglycerol (PG). Last, cardiolipin synthase catalyzes the synthesis of cardiolipin by transferring a phosphatidyl group from a second CDP-diacylglycerol to PG. It requires a divalent metal cation cofactor. Newly synthesized cardiolipins undergo remodeling, a process carried out by the enzyme tafazzin. A mutated tafazzin gene disrupts this post-synthetic remodeling and causes Barth syndrome (BTHS), an X-linked human disease (PMID: 16973164). BTHS patients seem to lack acyl specificity and consequently, many potential cardiolipin species can exist (PMID: 16226238).

## Proteins
Phosphatidate cytidylyltransferase 2 (CDS2, O95674); Cardiolipin synthase (CRLS1, Q9UJA2); CDP-diacylglycerol--glycerol-3-phosphate 3-phosphatidyltransferase, mitochondrial (PGS1, Q32NB8); Glycerol-3-phosphate acyltransferase 1, mitochondrial (GPAM, Q9HCL2); Glycerol-3-phosphate dehydrogenase [NAD(+)], cytoplasmic (GPD1, P21695); Phosphatidylglycerophosphatase and protein-tyrosine phosphatase 1 (PTPMT1, Q8WUK0); 1-acyl-sn-glycerol-3-phosphate acyltransferase epsilon (AGPAT5, Q9NUQ2)

## Metabolites
CDP-DG(i-13:0/i-12:0); CDP-DG(i-22:0/i-20:0); CL(i-13:0/i-12:0/i-22:0/i-20:0); Coenzyme A; Cytidine monophosphate; Cytidine triphosphate; Dihydroxyacetone phosphate; Glycerol 3-phosphate; Hydrogen Ion; Isododecanoyl-CoA; Isotridecanoyl-CoA; LPA(i-13:0/0:0); NAD; NADH; PA(i-13:0/i-12:0); PG(i-13:0/i-12:0); PGP(i-13:0/i-12:0); Phosphate; Pyrophosphate; Water

## Steps
1. NADH + Dihydroxyacetone phosphate + Hydrogen Ion => NAD + Glycerol 3-phosphate; catalyst: Glycerol-3-phosphate dehydrogenase [NAD(+)], cytoplasmic (GPD1)
2. Isotridecanoyl-CoA + Glycerol 3-phosphate => Coenzyme A + LPA(i-13:0/0:0); catalyst: Glycerol-3-phosphate acyltransferase 1, mitochondrial (GPAM)
3. LPA(i-13:0/0:0) + Isododecanoyl-CoA => Coenzyme A + PA(i-13:0/i-12:0); catalyst: 1-acyl-sn-glycerol-3-phosphate acyltransferase epsilon (AGPAT5)
4. Cytidine triphosphate + PA(i-13:0/i-12:0) => CDP-DG(i-13:0/i-12:0) + Pyrophosphate; catalyst: Phosphatidate cytidylyltransferase 2 (CDS2); EC 2.7.7.41
5. CDP-DG(i-13:0/i-12:0) + Glycerol 3-phosphate => Cytidine monophosphate + PGP(i-13:0/i-12:0); catalyst: CDP-diacylglycerol--glycerol-3-phosphate 3-phosphatidyltransferase, mitochondrial (PGS1); EC 2.7.8.5
6. Water + PGP(i-13:0/i-12:0) => PG(i-13:0/i-12:0) + Phosphate; catalyst: Phosphatidylglycerophosphatase and protein-tyrosine phosphatase 1 (PTPMT1)
7. PG(i-13:0/i-12:0) + CDP-DG(i-22:0/i-20:0) => Cytidine monophosphate + CL(i-13:0/i-12:0/i-22:0/i-20:0); catalyst: Cardiolipin synthase (CRLS1)

## Linked pathways
Glycolysis via Dihydroxyacetone phosphate

## References
PMID 16678169, PMID 21173190, PMID 22409430, PMID 18238778, PMID 16460752, PMID 24549054, PMID 7772607, PMID 14702039, PMID 17974005